One subsystem of AGORA2 Escherichia coli P0298942 12, a genome-scale metabolic model of Escherichia coli P0298942 12, version 2.01: 1149 reactions (part 2 of 6).

reaction | equation | compartment | EC | gene rule | PMID
Adenosylcobalamin diffusion extracellular to periplasm | Adenosylcobalamin [extracellular space] <-> Adenosylcobalamin [periplasm] | several | - | - | -
Adenosylcobalamin transport via ABC system, periplasmatic | Adenosylcobalamin [periplasm] + ATP [cytosol] + H2O [cytosol] -> Adenosylcobalamin [cytosol] + ADP [cytosol] + H+ [cytosol] + phosphate [cytosol] | several | - | - | -
Release of B12 by SIMPle Diffusion, periplasmatic | Adenosylcobalamin [cytosol] -> Adenosylcobalamin [periplasm] | several | - | - | -
2-Oxoglutarate diffusion extracellular to periplasm | 2-Oxoglutarate [extracellular space] <-> 2-Oxoglutarate [periplasm] | several | - | - | -
2-oxoglutarate reversible transport via symport, periplasmatic | 2-Oxoglutarate [periplasm] + H+ [periplasm] <-> 2-Oxoglutarate [cytosol] + H+ [cytosol] | several | - | - | -
L-alanyl-L-aspartate diffusion extracellular to periplasm | L-alanyl-L-aspartate [extracellular space] <-> L-alanyl-L-aspartate [periplasm] | several | - | - | -
L-alanyl-L-aspartate transport via ABC system, periplasmatic | L-alanyl-L-aspartate [periplasm] + ATP [cytosol] + H2O [cytosol] -> ADP [cytosol] + L-alanyl-L-aspartate [cytosol] + H+ [cytosol] + phosphate [cytosol] | several | - | - | -
L-alanyl-L-glutamine diffusion extracellular to periplasm | L-alanyl-L-glutamine [extracellular space] <-> L-alanyl-L-glutamine [periplasm] | several | - | - | -
L-alanyl-L-glutamine transport via ABC system, periplasmatic | L-alanyl-L-glutamine [periplasm] + ATP [cytosol] + H2O [cytosol] -> ADP [cytosol] + L-alanyl-L-glutamine [cytosol] + H+ [cytosol] + phosphate [cytosol] | several | - | - | -
L-alanyl-L-glutamate diffusion extracellular to periplasm | L-alanyl-L-glutamate [extracellular space] <-> L-alanyl-L-glutamate [periplasm] | several | - | - | -
L-alanyl-L-glutamate transport via ABC system, periplasmatic | L-alanyl-L-glutamate [periplasm] + ATP [cytosol] + H2O [cytosol] -> ADP [cytosol] + L-alanyl-L-glutamate [cytosol] + H+ [cytosol] + phosphate [cytosol] | several | - | - | -
L-alanylglycine diffusion extracellular to periplasm | L-alanylglycine [extracellular space] <-> L-alanylglycine [periplasm] | several | - | - | -
L-alanylglycine transport via ABC system, periplasmatic | L-alanylglycine [periplasm] + ATP [cytosol] + H2O [cytosol] -> ADP [cytosol] + L-alanylglycine [cytosol] + H+ [cytosol] + phosphate [cytosol] | several | - | - | -
L-alanyl-L-histidine diffusion extracellular to periplasm | L-alanyl-L-histidine [extracellular space] <-> L-alanyl-L-histidine [periplasm] | several | - | - | -
L-alanyl-L-histidine transport via ABC system, periplasmatic | L-alanyl-L-histidine [periplasm] + ATP [cytosol] + H2O [cytosol] -> ADP [cytosol] + L-alanyl-L-histidine [cytosol] + H+ [cytosol] + phosphate [cytosol] | several | - | - | -
L-alanyl-L-leucine diffusion extracellular to periplasm | L-alanyl-L-leucine [extracellular space] <-> L-alanyl-L-leucine [periplasm] | several | - | - | -
L-alanyl-L-leucine transport via ABC system, periplasmatic | L-alanyl-L-leucine [periplasm] + ATP [cytosol] + H2O [cytosol] -> ADP [cytosol] + L-alanyl-L-leucine [cytosol] + H+ [cytosol] + phosphate [cytosol] | several | - | - | -
L-alanyl-L-threonine diffusion extracellular to periplasm | L-alanyl-L-threonine [extracellular space] <-> L-alanyl-L-threonine [periplasm] | several | - | - | -
L-alanyl-L-threonine transport via ABC system, periplasmatic | L-alanyl-L-threonine [periplasm] + ATP [cytosol] + H2O [cytosol] -> ADP [cytosol] + L-alanyl-L-threonine [cytosol] + H+ [cytosol] + phosphate [cytosol] | several | - | - | -
D-alanine diffusion extracellular to periplasm | D-alanine [extracellular space] <-> D-alanine [periplasm] | several | - | - | -
D-Alanine Transport via Proton Symport, periplasmatic | D-alanine [periplasm] + H+ [periplasm] <-> D-alanine [cytosol] + H+ [cytosol] | several | - | - | -
L-alanine diffusion extracellular to periplasm | L-alanine [extracellular space] <-> L-alanine [periplasm] | several | - | - | -
Transport of Alanine via Pat4, periplasmatic | L-alanine [periplasm] <-> L-alanine [cytosol] | several | - | - | -
L-alanine transport in via proton symport, periplasmatic | L-alanine [periplasm] + H+ [periplasm] -> L-alanine [cytosol] + H+ [cytosol] | several | - | - | -
Allantoin diffusion extracellular to periplasm | Allantoin [extracellular space] <-> Allantoin [periplasm] | several | - | - | -
Allatoin transport in via proton symport, periplasmatic | Allantoin [periplasm] + H+ [periplasm] <-> Allantoin [cytosol] + H+ [cytosol] | several | - | - | -
4-Hydroxyalprazolam Glucuronide diffusion extracellular to periplasm | 4-Hydroxyalprazolam Glucuronide [extracellular space] <-> 4-Hydroxyalprazolam Glucuronide [periplasm] | several | - | - | -
Glucuronate transport in via proton symport 4-Hydroxyalprazolam Glucuronide, periplasmatic | 4-Hydroxyalprazolam Glucuronide [periplasm] + H+ [periplasm] -> 4-Hydroxyalprazolam Glucuronide [cytosol] + H+ [cytosol] | several | - | - | -
beta-glucuronidase reaction product export 4-Hydroxyalprazolam, periplasmatic | 4-Hydroxyalprazolam [cytosol] -> 4-Hydroxyalprazolam [periplasm] | several | - | - | -
4-Hydroxyalprazolam diffusion extracellular to periplasm | 4-Hydroxyalprazolam [extracellular space] <-> 4-Hydroxyalprazolam [periplasm] | several | - | - | -
Alpha-Hydroxyalprazolam Glucuronide diffusion extracellular to periplasm | Alpha-Hydroxyalprazolam Glucuronide [extracellular space] <-> Alpha-Hydroxyalprazolam Glucuronide [periplasm] | several | - | - | -
Glucuronate transport in via proton symport Alpha-Hydroxyalprazolam Glucuronide, periplasmatic | Alpha-Hydroxyalprazolam Glucuronide [periplasm] + H+ [periplasm] -> Alpha-Hydroxyalprazolam Glucuronide [cytosol] + H+ [cytosol] | several | - | - | -
beta-glucuronidase reaction product export Alpha-Hydroxyalprazolam, periplasmatic | Alpha-Hydroxyalprazolam [cytosol] -> Alpha-Hydroxyalprazolam [periplasm] | several | - | - | -
Alpha-Hydroxyalprazolam diffusion extracellular to periplasm | Alpha-Hydroxyalprazolam [extracellular space] <-> Alpha-Hydroxyalprazolam [periplasm] | several | - | - | -
Desmethylalfentanil Glucuronide (AM14 Glucuronide) diffusion extracellular to periplasm | Desmethylalfentanil Glucuronide (AM14 Glucuronide) [extracellular space] <-> Desmethylalfentanil Glucuronide (AM14 Glucuronide) [periplasm] | several | - | - | -
Glucuronate transport in via proton symport Desmethylalfentanil Glucuronide (AM14 Glucuronide), periplasmatic | Desmethylalfentanil Glucuronide (AM14 Glucuronide) [periplasm] + H+ [periplasm] -> Desmethylalfentanil Glucuronide (AM14 Glucuronide) [cytosol] + H+ [cytosol] | several | - | - | -
beta-glucuronidase reaction product export Desmethylalfentanil (AM14), periplasmatic | Desmethylalfentanil (AM14) [cytosol] -> Desmethylalfentanil (AM14) [periplasm] | several | - | - | -
Desmethylalfentanil (AM14) diffusion extracellular to periplasm | Desmethylalfentanil (AM14) [extracellular space] <-> Desmethylalfentanil (AM14) [periplasm] | several | - | - | -
beta-glucuronidase reaction product export AM1c (cyclosporine), periplasmatic | AM1c (cyclosporine) [cytosol] -> AM1c (cyclosporine) [periplasm] | several | - | - | -
AM1c (cyclosporine) diffusion extracellular to periplasm | AM1c (cyclosporine) [extracellular space] <-> AM1c (cyclosporine) [periplasm] | several | - | - | -
AM1c-glucuronide (cyclosporine) diffusion extracellular to periplasm | AM1c-glucuronide (cyclosporine) [extracellular space] <-> AM1c-glucuronide (cyclosporine) [periplasm] | several | - | - | -
Glucuronate transport in via proton symport AM1c-glucuronide (cyclosporine), periplasmatic | AM1c-glucuronide (cyclosporine) [periplasm] + H+ [periplasm] -> AM1c-glucuronide (cyclosporine) [cytosol] + H+ [cytosol] | several | - | - | -
N-(4-Hydroxyphenyl)Propanamide Glucuronide (AM5 Glucuronide) diffusion extracellular to periplasm | N-(4-Hydroxyphenyl)Propanamide Glucuronide (AM5 Glucuronide) [extracellular space] <-> N-(4-Hydroxyphenyl)Propanamide Glucuronide (AM5 Glucuronide) [periplasm] | several | - | - | -
Glucuronate transport in via proton symport N-(4-Hydroxyphenyl)Propanamide Glucuronide (AM5 Glucuronide), periplasmatic | N-(4-Hydroxyphenyl)Propanamide Glucuronide (AM5 Glucuronide) [periplasm] + H+ [periplasm] -> N-(4-Hydroxyphenyl)Propanamide Glucuronide (AM5 Glucuronide) [cytosol] + H+ [cytosol] | several | - | - | -
beta-glucuronidase reaction product export N-(4-Hydroxyphenyl)Propanamide (AM5), periplasmatic | N-(4-Hydroxyphenyl)Propanamide (AM5) [cytosol] -> N-(4-Hydroxyphenyl)Propanamide (AM5) [periplasm] | several | - | - | -
N-(4-Hydroxyphenyl)Propanamide (AM5) diffusion extracellular to periplasm | N-(4-Hydroxyphenyl)Propanamide (AM5) [extracellular space] <-> N-(4-Hydroxyphenyl)Propanamide (AM5) [periplasm] | several | - | - | -
Desmethylnoralfentanil Glucuronide (AM6 Glucuronide) diffusion extracellular to periplasm | Desmethylnoralfentanil Glucuronide (AM6 Glucuronide) [extracellular space] <-> Desmethylnoralfentanil Glucuronide (AM6 Glucuronide) [periplasm] | several | - | - | -
Glucuronate transport in via proton symport Desmethylnoralfentanil Glucuronide (AM6 Glucuronide), periplasmatic | Desmethylnoralfentanil Glucuronide (AM6 Glucuronide) [periplasm] + H+ [periplasm] -> Desmethylnoralfentanil Glucuronide (AM6 Glucuronide) [cytosol] + H+ [cytosol] | several | - | - | -
beta-glucuronidase reaction product export Desmethylnoralfentanil (AM6), periplasmatic | Desmethylnoralfentanil (AM6) [cytosol] -> Desmethylnoralfentanil (AM6) [periplasm] | several | - | - | -
Desmethylnoralfentanil (AM6) diffusion extracellular to periplasm | Desmethylnoralfentanil (AM6) [extracellular space] <-> Desmethylnoralfentanil (AM6) [periplasm] | several | - | - | -
Carboxylamiodarone Glucuronide (M19) diffusion extracellular to periplasm | Carboxylamiodarone Glucuronide (M19) [extracellular space] <-> Carboxylamiodarone Glucuronide (M19) [periplasm] | several | - | - | -
Glucuronate transport in via proton symport Carboxylamiodarone Glucuronide (M19), periplasmatic | Carboxylamiodarone Glucuronide (M19) [periplasm] + H+ [periplasm] -> Carboxylamiodarone Glucuronide (M19) [cytosol] + H+ [cytosol] | several | - | - | -
beta-glucuronidase reaction product export Carboxylamiodarone (M12), periplasmatic | Carboxylamiodarone (M12) [cytosol] -> Carboxylamiodarone (M12) [periplasm] | several | - | - | -
Carboxylamiodarone (M12) diffusion extracellular to periplasm | Carboxylamiodarone (M12) [extracellular space] <-> Carboxylamiodarone (M12) [periplasm] | several | - | - | -
Amiodarone Glucuronide (M16) diffusion extracellular to periplasm | Amiodarone Glucuronide (M16) [extracellular space] <-> Amiodarone Glucuronide (M16) [periplasm] | several | - | - | -
Glucuronate transport in via proton symport Amiodarone Glucuronide (M16), periplasmatic | Amiodarone Glucuronide (M16) [periplasm] + H+ [periplasm] -> Amiodarone Glucuronide (M16) [cytosol] + H+ [cytosol] | several | - | - | -
beta-glucuronidase reaction product export Amiodarone, periplasmatic | Amiodarone [cytosol] -> Amiodarone [periplasm] | several | - | - | -
Amiodarone diffusion extracellular to periplasm | Amiodarone [extracellular space] <-> Amiodarone [periplasm] | several | - | - | -
Amantadine M6 Glucuronide diffusion extracellular to periplasm | Amantadine M6 Glucuronide [extracellular space] <-> Amantadine M6 Glucuronide [periplasm] | several | - | - | -
Glucuronate transport in via proton symport Amantadine M6 Glucuronide, periplasmatic | Amantadine M6 Glucuronide [periplasm] + H+ [periplasm] -> Amantadine M6 Glucuronide [cytosol] + H+ [cytosol] | several | - | - | -
beta-glucuronidase reaction product export Oxidation Product Of M3 M6, periplasmatic | Oxidation Product Of M3 M6 [cytosol] -> Oxidation Product Of M3 M6 [periplasm] | several | - | - | -
Oxidation Product Of M3 M6 diffusion extracellular to periplasm | Oxidation Product Of M3 M6 [extracellular space] <-> Oxidation Product Of M3 M6 [periplasm] | several | - | - | -
4-Aminobenzoylglycine Glucuronide diffusion extracellular to periplasm | 4-Aminobenzoylglycine Glucuronide [extracellular space] <-> 4-Aminobenzoylglycine Glucuronide [periplasm] | several | - | - | -
Glucuronate transport in via proton symport 4-Aminobenzoylglycine Glucuronide, periplasmatic | 4-Aminobenzoylglycine Glucuronide [periplasm] + H+ [periplasm] -> 4-Aminobenzoylglycine Glucuronide [cytosol] + H+ [cytosol] | several | - | - | -
beta-glucuronidase reaction product export 4-Aminobenzoylglycine, periplasmatic | 4-Aminobenzoylglycine [cytosol] -> 4-Aminobenzoylglycine [periplasm] | several | - | - | -
4-Aminobenzoylglycine diffusion extracellular to periplasm | 4-Aminobenzoylglycine [extracellular space] <-> 4-Aminobenzoylglycine [periplasm] | several | - | - | -
7-Amino Nitrozepam diffusion extracellular to periplasm | 7-Amino Nitrozepam [extracellular space] <-> 7-Amino Nitrozepam [periplasm] | several | - | - | -
L-arabinose diffusion extracellular to periplasm | L-arabinose [extracellular space] <-> L-arabinose [periplasm] | several | - | - | -
L-arabinose transport via ABC system, periplasmatic | L-arabinose [periplasm] + ATP [cytosol] + H2O [cytosol] -> ADP [cytosol] + L-arabinose [cytosol] + H+ [cytosol] + phosphate [cytosol] | several | 3.6.3.17 | - | -
Arbutin diffusion extracellular to periplasm | Arbutin [extracellular space] <-> Arbutin [periplasm] | several | - | - | -
arbutin transport via PEP:Pyr PTS, periplasmatic | Arbutin [periplasm] + Phosphoenolpyruvate [cytosol] -> Arbutin 6-phosphate [cytosol] + Pyruvate [cytosol] | several | - | - | -
L-arginine diffusion extracellular to periplasm | L-arginine [extracellular space] <-> L-arginine [periplasm] | several | - | - | -
Y+Lat2 Utilized Transport, periplasmatic | L-arginine [periplasm] + Ornithine [cytosol] <-> L-arginine [cytosol] + Ornithine [periplasm] | several | - | - | -
ornithine transport via ABC system, periplasmatic | ATP [cytosol] + H2O [cytosol] + Ornithine [periplasm] -> ADP [cytosol] + H+ [cytosol] + Ornithine [cytosol] + phosphate [cytosol] | several | 3.6.3.21 | - | -
putrescine/ornithine antiporter, periplasmatic | Ornithine [cytosol] + Putrescine [periplasm] <-> Ornithine [periplasm] + Putrescine [cytosol] | several | - | - | -
Ornithine diffusion extracellular to periplasm | Ornithine [extracellular space] <-> Ornithine [periplasm] | several | - | - | -
putrescine excretion (cytosol to extracellular), periplasmatic | Putrescine [cytosol] -> Putrescine [periplasm] | several | - | - | -
Putrescine-ABC transport, periplasmatic | ATP [cytosol] + H2O [cytosol] + Putrescine [periplasm] -> ADP [cytosol] + H+ [cytosol] + phosphate [cytosol] + Putrescine [cytosol] | several | 3.6.3.31 | - | -
putrescine transport in via proton symport, periplasmatic | H+ [periplasm] + Putrescine [periplasm] -> H+ [cytosol] + Putrescine [cytosol] | several | - | - | -
Putrescine diffusion extracellular to periplasm | Putrescine [extracellular space] <-> Putrescine [periplasm] | several | - | - | -
L-asparagine diffusion extracellular to periplasm | L-asparagine [extracellular space] <-> L-asparagine [periplasm] | several | - | - | -
L-asparagine reversible transport via proton symport, periplasmatic | L-asparagine [periplasm] + H+ [periplasm] <-> L-asparagine [cytosol] + H+ [cytosol] | several | - | - | -
arsenite diffusion extracellular to periplasm | arsenite [extracellular space] <-> arsenite [periplasm] | several | - | - | -
arsenite transport via diffusion, periplasmatic | arsenite [periplasm] <-> arsenite [cytosol] | several | - | - | -
arsenate diffusion extracellular to periplasm | arsenate [extracellular space] <-> arsenate [periplasm] | several | - | - | -
Arsenate transport via permease, periplasmatic | arsenate [periplasm] <-> arsenate [cytosol] | several | - | - | -
L-aspartate diffusion extracellular to periplasm | L-aspartate [extracellular space] <-> L-aspartate [periplasm] | several | - | - | -
L-aspartate transport via ABC system, periplasmatic | L-aspartate [periplasm] + ATP [cytosol] + H2O [cytosol] -> ADP [cytosol] + L-aspartate [cytosol] + H+ [cytosol] + phosphate [cytosol] | several | 3.6.3.21 | - | -
Aspartate transport via proton symport (2 H) irreversible, periplasmatic | L-aspartate [periplasm] + 2 H+ [periplasm] -> L-aspartate [cytosol] + 2 H+ [cytosol] | several | - | - | -
L-asparate transport via proton symport (3 H), periplasmatic | L-aspartate [periplasm] + 3 H+ [periplasm] -> L-aspartate [cytosol] + 3 H+ [cytosol] | several | - | - | -
beta-glucuronidase reaction product export atorvastatin-acid, periplasmatic | atorvastatin-acid [cytosol] -> atorvastatin-acid [periplasm] | several | - | - | -
atorvastatin-acid diffusion extracellular to periplasm | atorvastatin-acid [extracellular space] <-> atorvastatin-acid [periplasm] | several | - | - | -
atorvastatin-acyl-glucuronide / G2 diffusion extracellular to periplasm | atorvastatin-acyl-glucuronide / G2 [extracellular space] <-> atorvastatin-acyl-glucuronide / G2 [periplasm] | several | - | - | -
Glucuronate transport in via proton symport atorvastatin-acyl-glucuronide / G2, periplasmatic | atorvastatin-acyl-glucuronide / G2 [periplasm] + H+ [periplasm] -> atorvastatin-acyl-glucuronide / G2 [cytosol] + H+ [cytosol] | several | - | - | -
atorvastatin-ether-glucuronide -G1 diffusion extracellular to periplasm | atorvastatin-ether-glucuronide -G1 [extracellular space] <-> atorvastatin-ether-glucuronide -G1 [periplasm] | several | - | - | -
Glucuronate transport in via proton symport atorvastatin-ether-glucuronide -G1, periplasmatic | atorvastatin-ether-glucuronide -G1 [periplasm] + H+ [periplasm] -> atorvastatin-ether-glucuronide -G1 [cytosol] + H+ [cytosol] | several | - | - | -
atorvastatin-lactone-ether-glucuronide / G3 diffusion extracellular to periplasm | atorvastatin-lactone-ether-glucuronide / G3 [extracellular space] <-> atorvastatin-lactone-ether-glucuronide / G3 [periplasm] | several | - | - | -
Glucuronate transport in via proton symport atorvastatin-lactone-ether-glucuronide / G3, periplasmatic | atorvastatin-lactone-ether-glucuronide / G3 [periplasm] + H+ [periplasm] -> atorvastatin-lactone-ether-glucuronide / G3 [cytosol] + H+ [cytosol] | several | - | - | -
beta-glucuronidase reaction product export atorvastatin-lactone, periplasmatic | atorvastatin-lactone [cytosol] -> atorvastatin-lactone [periplasm] | several | - | - | -
atorvastatin-lactone diffusion extracellular to periplasm | atorvastatin-lactone [extracellular space] <-> atorvastatin-lactone [periplasm] | several | - | - | -
Bis-(P-Hydroxy-Phenyl)-Pyridyl-2-Methane Glucuronide diffusion extracellular to periplasm | Bis-(P-Hydroxy-Phenyl)-Pyridyl-2-Methane Glucuronide [extracellular space] <-> Bis-(P-Hydroxy-Phenyl)-Pyridyl-2-Methane Glucuronide [periplasm] | several | - | - | -
Glucuronate transport in via proton symport Bis-(P-Hydroxy-Phenyl)-Pyridyl-2-Methane Glucuronide, periplasmatic | Bis-(P-Hydroxy-Phenyl)-Pyridyl-2-Methane Glucuronide [periplasm] + H+ [periplasm] -> Bis-(P-Hydroxy-Phenyl)-Pyridyl-2-Methane Glucuronide [cytosol] + H+ [cytosol] | several | - | - | -
beta-glucuronidase reaction product export (Bis-(P-Hydroxyphenyl)-Pyridyl-2-Methane, periplasmatic | (Bis-(P-Hydroxyphenyl)-Pyridyl-2-Methane [cytosol] -> (Bis-(P-Hydroxyphenyl)-Pyridyl-2-Methane [periplasm] | several | - | - | -
(Bis-(P-Hydroxyphenyl)-Pyridyl-2-Methane diffusion extracellular to periplasm | (Bis-(P-Hydroxyphenyl)-Pyridyl-2-Methane [extracellular space] <-> (Bis-(P-Hydroxyphenyl)-Pyridyl-2-Methane [periplasm] | several | - | - | -
beta-glucuronidase reaction product export BILR 355, periplasmatic | BILR 355 [cytosol] -> BILR 355 [periplasm] | several | - | - | -
BILR 355 diffusion extracellular to periplasm | BILR 355 [extracellular space] <-> BILR 355 [periplasm] | several | - | - | -
BILR M10 diffusion extracellular to periplasm | BILR M10 [extracellular space] <-> BILR M10 [periplasm] | several | - | - | -
Glucuronate transport in via proton symport BILR M10, periplasmatic | BILR M10 [periplasm] + H+ [periplasm] -> BILR M10 [cytosol] + H+ [cytosol] | several | - | - | -
BILR M12 diffusion extracellular to periplasm | BILR M12 [extracellular space] <-> BILR M12 [periplasm] | several | - | - | -
Glucuronate transport in via proton symport BILR M12, periplasmatic | BILR M12 [periplasm] + H+ [periplasm] -> BILR M12 [cytosol] + H+ [cytosol] | several | - | - | -
beta-glucuronidase reaction product export BILR M14, periplasmatic | BILR M14 [cytosol] -> BILR M14 [periplasm] | several | - | - | -
BILR M14 diffusion extracellular to periplasm | BILR M14 [extracellular space] <-> BILR M14 [periplasm] | several | - | - | -
BILR M15 diffusion extracellular to periplasm | BILR M15 [extracellular space] <-> BILR M15 [periplasm] | several | - | - | -
Glucuronate transport in via proton symport BILR M15, periplasmatic | BILR M15 [periplasm] + H+ [periplasm] -> BILR M15 [cytosol] + H+ [cytosol] | several | - | - | -
BILR M16 diffusion extracellular to periplasm | BILR M16 [extracellular space] <-> BILR M16 [periplasm] | several | - | - | -
Glucuronate transport in via proton symport BILR M16, periplasmatic | BILR M16 [periplasm] + H+ [periplasm] -> BILR M16 [cytosol] + H+ [cytosol] | several | - | - | -
beta-glucuronidase reaction product export BILR M7, periplasmatic | BILR M7 [cytosol] -> BILR M7 [periplasm] | several | - | - | -
BILR M7 diffusion extracellular to periplasm | BILR M7 [extracellular space] <-> BILR M7 [periplasm] | several | - | - | -
Bosentan Glucuronide diffusion extracellular to periplasm | Bosentan Glucuronide [extracellular space] <-> Bosentan Glucuronide [periplasm] | several | - | - | -
Glucuronate transport in via proton symport Bosentan Glucuronide, periplasmatic | Bosentan Glucuronide [periplasm] + H+ [periplasm] -> Bosentan Glucuronide [cytosol] + H+ [cytosol] | several | - | - | -
beta-glucuronidase reaction product export Bosentan, periplasmatic | Bosentan [cytosol] -> Bosentan [periplasm] | several | - | - | -
Bosentan diffusion extracellular to periplasm | Bosentan [extracellular space] <-> Bosentan [periplasm] | several | - | - | -
Biotin diffusion extracellular to periplasm | Biotin [extracellular space] <-> Biotin [periplasm] | several | - | - | -
Biotin uptake via permease (reversible), periplasmatic | Biotin [periplasm] <-> Biotin [cytosol] | several | - | - | -
butanesulfonate diffusion extracellular to periplasm | butanesulfonate [extracellular space] <-> butanesulfonate [periplasm] | several | - | - | -
butanesulfonate transport via ABC system, periplasmatic | ATP [cytosol] + butanesulfonate [periplasm] + H2O [cytosol] -> ADP [cytosol] + butanesulfonate [cytosol] + H+ [cytosol] + phosphate [cytosol] | several | - | - | -
butyrate diffusion extracellular to periplasm | Butyrate [extracellular space] <-> Butyrate [periplasm] | several | - | - | -
Butyrate Transport via Proton Symport, Reversible, periplasmatic | Butyrate [periplasm] + H+ [periplasm] <-> Butyrate [cytosol] + H+ [cytosol] | several | - | - | -
Benzamide transport via proton symport, periplasm | Benzamide [periplasm] + H+ [periplasm] <-> Benzamide [cytosol] + H+ [cytosol] | several | - | - | -
Benzoic Acid Glucuronide diffusion extracellular to periplasm | Benzoic Acid Glucuronide [extracellular space] <-> Benzoic Acid Glucuronide [periplasm] | several | - | - | -
Glucuronate transport in via proton symport Benzoic Acid Glucuronide, periplasmatic | Benzoic Acid Glucuronide [periplasm] + H+ [periplasm] -> Benzoic Acid Glucuronide [cytosol] + H+ [cytosol] | several | - | - | -
beta-glucuronidase reaction product export Benzoate, periplasmatic | benzoate [cytosol] -> benzoate [periplasm] | several | - | - | -
benzoate diffusion extracellular to periplasm | benzoate [extracellular space] <-> benzoate [periplasm] | several | - | - | -
chenodeoxycholate diffusion extracellular to periplasm | chenodeoxycholate [extracellular space] <-> chenodeoxycholate [periplasm] | several | - | - | -
Bile acid transport, chenodeoxycholate, periplasmatic | chenodeoxycholate [periplasm] + H+ [periplasm] <-> chenodeoxycholate [cytosol] + H+ [cytosol] | several | - | - | -
calcium(2+) diffusion extracellular to periplasm | calcium(2+) [extracellular space] <-> calcium(2+) [periplasm] | several | 3.6.3.8 | - | -
Calcium transport via proton antiport, irreversible, periplasmatic | calcium(2+) [periplasm] + H+ [cytosol] -> calcium(2+) [cytosol] + H+ [periplasm] | several | - | - | -
S-carboxy ibuprofen glucuronide diffusion extracellular to periplasm | S-carboxy ibuprofen glucuronide [extracellular space] <-> S-carboxy ibuprofen glucuronide [periplasm] | several | - | - | -
Glucuronate transport in via proton symport (in),S-carboxy ibuprofen glucuronide, periplasmatic | S-carboxy ibuprofen glucuronide [periplasm] + H+ [periplasm] -> S-carboxy ibuprofen glucuronide [cytosol] + H+ [cytosol] | several | - | - | -
beta-glucuronidase reaction product export,S-carboxy ibuprofen, periplasmatic | S-carboxy ibuprofen [cytosol] -> S-carboxy ibuprofen [periplasm] | several | - | - | -
S-carboxy ibuprofen diffusion extracellular to periplasm | S-carboxy ibuprofen [extracellular space] <-> S-carboxy ibuprofen [periplasm] | several | - | - | -
Cob(I)alamin diffusion extracellular to periplasm | Cob(I)alamin [extracellular space] <-> Cob(I)alamin [periplasm] | several | - | - | -
Cob(1)alamin transport via ABC system, periplasmatic | ATP [cytosol] + Cob(I)alamin [periplasm] + H2O [cytosol] -> ADP [cytosol] + Cob(I)alamin [cytosol] + H+ [cytosol] + phosphate [cytosol] | several | 3.6.3.33 | - | -
Cobalamin secretion, periplasmatic | Cob(I)alamin [cytosol] -> Cob(I)alamin [periplasm] | several | - | - | -
Cob(II)alamin diffusion extracellular to periplasm | Cob(II)alamin [extracellular space] <-> Cob(II)alamin [periplasm] | several | - | - | -
Cob(II)alamin transport via ABC system, periplasmatic | ATP [cytosol] + Cob(II)alamin [periplasm] + H2O [cytosol] -> ADP [cytosol] + Cob(II)alamin [cytosol] + H+ [cytosol] + phosphate [cytosol] | several | - | - | -
Carbamazepine Glucuronide diffusion extracellular to periplasm | Carbamazepine Glucuronide [extracellular space] <-> Carbamazepine Glucuronide [periplasm] | several | - | - | -
Glucuronate transport in via proton symport Carbamazepine Glucuronide, periplasmatic | Carbamazepine Glucuronide [periplasm] + H+ [periplasm] -> Carbamazepine Glucuronide [cytosol] + H+ [cytosol] | several | - | - | -
beta-glucuronidase reaction product export Carbamazepine, periplasmatic | Carbamazepine [cytosol] -> Carbamazepine [periplasm] | several | - | - | -
Carbamazepine diffusion extracellular to periplasm | Carbamazepine [extracellular space] <-> Carbamazepine [periplasm] | several | - | - | -
cadmium transport out via ABC system, periplasmatic | ATP [cytosol] + Cadmium [cytosol] + H2O [cytosol] -> ADP [cytosol] + Cadmium [periplasm] + H+ [cytosol] + phosphate [cytosol] | several | - | - | -
Cadmium diffusion extracellular to periplasm | Cadmium [extracellular space] <-> Cadmium [periplasm] | several | - | - | -
CD6168 Glucuronide diffusion extracellular to periplasm | CD6168 Glucuronide [extracellular space] <-> CD6168 Glucuronide [periplasm] | several | - | - | -
Glucuronate transport in via proton symport CD6168 Glucuronide, periplasmatic | CD6168 Glucuronide [periplasm] + H+ [periplasm] -> CD6168 Glucuronide [cytosol] + H+ [cytosol] | several | - | - | -
beta-glucuronidase reaction product export CD6168, periplasmatic | CD6168 [cytosol] -> CD6168 [periplasm] | several | - | - | -
CD6168 diffusion extracellular to periplasm | CD6168 [extracellular space] <-> CD6168 [periplasm] | several | - | - | -
L-cysteinylglycine diffusion extracellular to periplasm | L-cysteinylglycine [extracellular space] <-> L-cysteinylglycine [periplasm] | several | - | - | -
L-cysteinylglycine transport via ABC system, periplasmatic | ATP [cytosol] + L-cysteinylglycine [periplasm] + H2O [cytosol] -> ADP [cytosol] + L-cysteinylglycine [cytosol] + H+ [cytosol] + phosphate [cytosol] | several | - | - | -
Chloramphenicol 3-Glucuronide diffusion extracellular to periplasm | Chloramphenicol 3-Glucuronide [extracellular space] <-> Chloramphenicol 3-Glucuronide [periplasm] | several | - | - | -
Glucuronate transport in via proton symport Chloramphenicol 3-Glucuronide, periplasmatic | Chloramphenicol 3-Glucuronide [periplasm] + H+ [periplasm] -> Chloramphenicol 3-Glucuronide [cytosol] + H+ [cytosol] | several | - | - | -
beta-glucuronidase reaction product export Chloramphenicol, periplasmatic | Chloramphenicol [cytosol] -> Chloramphenicol [periplasm] | several | - | - | -
Chloramphenicol diffusion extracellular to periplasm | Chloramphenicol [extracellular space] <-> Chloramphenicol [periplasm] | several | - | - | -
Cholate diffusion extracellular to periplasm | Cholate [extracellular space] <-> Cholate [periplasm] | several | - | - | -
Bile acid transport, cholate, periplasmatic | Cholate [periplasm] + H+ [periplasm] <-> Cholate [cytosol] + H+ [cytosol] | several | - | - | -
Choline diffusion extracellular to periplasm | Choline [extracellular space] <-> Choline [periplasm] | several | - | - | -
choline transport via proton symport, reversible, periplasmatic | Choline [periplasm] + H+ [periplasm] <-> Choline [cytosol] + H+ [cytosol] | several | - | - | -
Citrate diffusion extracellular to periplasm | Citrate [extracellular space] <-> Citrate [periplasm] | several | - | - | -
Citrate transport via succinate antiport, periplasmatic | Citrate [periplasm] + Succinate [cytosol] <-> Citrate [cytosol] + Succinate [periplasm] | several | - | - | -
succinate transport via proton symport (2 H), periplasmatic | 2 H+ [periplasm] + Succinate [periplasm] -> 2 H+ [cytosol] + Succinate [cytosol] | several | - | - | -
Succinate transport via diffusion, periplasmatic | Succinate [cytosol] <-> Succinate [periplasm] | several | - | - | -
Succintate transport via proton symport (3 H), periplasmatic | 3 H+ [periplasm] + Succinate [periplasm] -> 3 H+ [cytosol] + Succinate [cytosol] | several | - | - | -
Succinate diffusion extracellular to periplasm | Succinate [extracellular space] <-> Succinate [periplasm] | several | - | - | -
Carboxycelecoxib Glucuronide diffusion extracellular to periplasm | Carboxycelecoxib Glucuronide [extracellular space] <-> Carboxycelecoxib Glucuronide [periplasm] | several | - | - | -
Glucuronate transport in via proton symport Carboxycelecoxib Glucuronide, periplasmatic | Carboxycelecoxib Glucuronide [periplasm] + H+ [periplasm] -> Carboxycelecoxib Glucuronide [cytosol] + H+ [cytosol] | several | - | - | -
beta-glucuronidase reaction product export Carboxycelecoxib, periplasmatic | Carboxycelecoxib [cytosol] -> Carboxycelecoxib [periplasm] | several | - | - | -
Carboxycelecoxib diffusion extracellular to periplasm | Carboxycelecoxib [extracellular space] <-> Carboxycelecoxib [periplasm] | several | - | - | -
Celecoxib Glucuronide diffusion extracellular to periplasm | Celecoxib Glucuronide [extracellular space] <-> Celecoxib Glucuronide [periplasm] | several | - | - | -
Glucuronate transport in via proton symport Celecoxib Glucuronide, periplasmatic | Celecoxib Glucuronide [periplasm] + H+ [periplasm] -> Celecoxib Glucuronide [cytosol] + H+ [cytosol] | several | - | - | -
beta-glucuronidase reaction product export Celecoxib, periplasmatic | Celecoxib [cytosol] -> Celecoxib [periplasm] | several | - | - | -
Celecoxib diffusion extracellular to periplasm | Celecoxib [extracellular space] <-> Celecoxib [periplasm] | several | - | - | -
beta-glucuronidase reaction product export Clopidogrel Carboxylic Acid, periplasmatic | Clopidogrel Carboxylic Acid [cytosol] -> Clopidogrel Carboxylic Acid [periplasm] | several | - | - | -
Clopidogrel Carboxylic Acid diffusion extracellular to periplasm | Clopidogrel Carboxylic Acid [extracellular space] <-> Clopidogrel Carboxylic Acid [periplasm] | several | - | - | -
Clopidogrel Acyl-Beta-D-Glucuronide diffusion extracellular to periplasm | Clopidogrel Acyl-Beta-D-Glucuronide [extracellular space] <-> Clopidogrel Acyl-Beta-D-Glucuronide [periplasm] | several | - | - | -
Glucuronate transport in via proton symport Clopidogrel Acyl-Beta-D-Glucuronide, periplasmatic | Clopidogrel Acyl-Beta-D-Glucuronide [periplasm] + H+ [periplasm] -> Clopidogrel Acyl-Beta-D-Glucuronide [cytosol] + H+ [cytosol] | several | - | - | -
Chloride diffusion extracellular to periplasm | Chloride [extracellular space] <-> Chloride [periplasm] | several | - | - | -
Major Facilitator(MFS) TCDB:2.A.1.14.6, periplasmatic | Chloride [periplasm] <-> Chloride [cytosol] | several | - | - | -
carbon dioxide diffusion extracellular to periplasm | CO2 [extracellular space] <-> CO2 [periplasm] | several | - | - | -
CO2 Transporter via Diffusion, periplasmatic | CO2 [periplasm] <-> CO2 [cytosol] | several | - | - | -
Co2+ diffusion extracellular to periplasm | Co2+ [extracellular space] <-> Co2+ [periplasm] | several | - | - | -
cobalt transport in/out via permease (no H+), periplasmatic | Co2+ [cytosol] <-> Co2+ [periplasm] | several | - | - | -
L-Carnitine diffusion extracellular to periplasm | L-Carnitine [extracellular space] <-> L-Carnitine [periplasm] | several | - | - | -
Carnitine/butyrobetaine antiporter, periplasmatic | L-Carnitine [periplasm] + gamma-butyrobetaine [cytosol] <-> L-Carnitine [cytosol] + gamma-butyrobetaine [periplasm] | several | - | - | -
gamma-butyrobetaine diffusion extracellular to periplasm | gamma-butyrobetaine [extracellular space] <-> gamma-butyrobetaine [periplasm] | several | - | - | -
beta-glucuronidase reaction product export cerivastatin-M1, periplasmatic | cerivastatin-M1 [cytosol] -> cerivastatin-M1 [periplasm] | several | - | - | -
cerivastatin-M1 diffusion extracellular to periplasm | cerivastatin-M1 [extracellular space] <-> cerivastatin-M1 [periplasm] | several | - | - | -
beta-glucuronidase reaction product export cerivastatin-M23, periplasmatic | cerivastatin-M23 [cytosol] -> cerivastatin-M23 [periplasm] | several | - | - | -
cerivastatin-M23 diffusion extracellular to periplasm | cerivastatin-M23 [extracellular space] <-> cerivastatin-M23 [periplasm] | several | - | - | -

Subsystem: Transport, periplasmatic